One subsystem of Path2Models BMID000000140653, a genome-scale metabolic model of Shigella flexneri 2a str. 301: 15 reactions and 27 genes.
The model assigns no subsystems; reactions are grouped by the KEGG pathway of their KEGG reaction, so a group may be only a fragment of its pathway. Arrows are two-way because the pipeline did not curate directions.

- ATP + L-aspartate(1-) ⇌ 4-phosphonato-L-aspartic acid(2-) + ADP in the intracellular. ATP:L-aspartate 4-phosphotransferase (EC 2.7.2.4), encoded by thrA [SF0002] or metL [SF4018] or lysC [SF4181] or MetaCyc_GD39_217973_MONOMER or MetaCyc_GD39_222052_MONOMER or MetaCyc_GD39_222203_MONOMER. KEGG R00480.
- H(+) + 4-phosphonato-L-aspartic acid(2-) + NADPH ⇌ L-aspartate 4-semialdehyde + NADP(+) + phosphate in the intracellular. L-Aspartate-4-semialdehyde:NADP+ oxidoreductase (phosphorylating) (EC 1.2.1.11), encoded by asd [SF3456] or MetaCyc_GD39_221513_MONOMER. KEGG R02291.
- H(+) + NADH(2-) + L-aspartate 4-semialdehyde ⇌ L-homoserine zwitterion + NAD(+) in the intracellular. L-Homoserine:NAD+ oxidoreductase (EC 1.1.1.3), encoded by thrA [SF0002] or metL [SF4018]. KEGG R01773.
- H(+) + L-aspartate 4-semialdehyde + NADPH ⇌ L-homoserine zwitterion + NADP(+) in the intracellular. L-homoserine:NADP+ oxidoreductase (EC 1.1.1.3), encoded by thrA [SF0002] or metL [SF4018]. KEGG R01775.
- H(+) + NADPH + (S)-2,3-dihydrodipicolinate ⇌ (S)-2,3,4,5-tetrahydrodipicolinate(2-) + NADP(+) in the intracellular. 2,3,4,5-Tetrahydrodipicolinate:NADP+ oxidoreductase (EC 1.3.1.26), encoded by dapB [SF0028] or MetaCyc_GD39_217999_MONOMER. KEGG R04199.
- H(+) + NADH(2-) + (S)-2,3-dihydrodipicolinate ⇌ (S)-2,3,4,5-tetrahydrodipicolinate(2-) + NAD(+) in the intracellular. 2,3,4,5-Tetrahydrodipicolinate:NAD+ oxidoreductase (EC 1.3.1.26), encoded by dapB [SF0028]. KEGG R04198.
- H2O + (S)-2,3,4,5-tetrahydrodipicolinate(2-) + succinyl-CoA(5-) ⇌ CoA + L-2-succinylamino-6-oxoheptanedioate(3-) in the intracellular. Succinyl-CoA:2,3,4,5-tetrahydropyridine-2,6-dicarboxylate N-succinyltransferase (EC 2.3.1.117), encoded by dapD [SF0156]. KEGG R04365.
- L-2-succinylamino-6-oxoheptanedioate(3-) + L-glutamate ⇌ N-(3-carboxylatopropionyl)-LL-2,6-diaminopimelate(2-) + 2-oxoglutarate in the intracellular. N-Succinyl-L-2,6-diaminoheptanedioate:2-oxoglutarate amino-transferase (EC 2.6.1.17), encoded by argD [SF3378] or MetaCyc_GD39_221435_MONOMER. KEGG R04475.
- succinate(2-) + (2S,6S)-2,6-diaminopimelic acid dizwitterion ⇌ N-(3-carboxylatopropionyl)-LL-2,6-diaminopimelate(2-) + H2O in the intracellular. N-Succinyl-LL-2,6-diaminoheptanedioate amidohydrolase (EC 3.5.1.18), encoded by dapE [SF2514] or MetaCyc_GD39_220543_MONOMER. KEGG R02734.
- pyruvate + L-aspartate 4-semialdehyde ⇌ H(+) + H2O + (4S)-4-hydroxy-2,3,4,5-tetrahydro-(2S)-dipicolinate in the intracellular. L-aspartate-4-semialdehyde hydro-lyase [adding pyruvate and cyclizing; (2S,4S)-4-hydroxy-2,3,4,5-tetrahydrodipicolinate-forming] (EC 4.3.3.-, 4.3.3.7), encoded by dapA [SF2521] or MetaCyc_GD39_220550_MONOMER. KEGG R10147.
- H(+) + UDP-N-acetylmuramoyl-L-alanyl-D-glutamyl-6-carboxy-L-lysyl-D-alanyl-D-alanine + ADP + phosphate ⇌ UDP-N-acetylmuramoyl-L-alanyl-D-gamma-glutamyl-meso-2,6-diaminoheptanedioate(4-) + ATP + D-alanyl-D-alanine in the intracellular. UDP-N-acetylmuramoyl-L-alanyl-D-glutamyl-meso-2,6-diaminoheptanedioate:D-alanyl-D-alanine ligase(ADP-forming) (EC 6.3.2.10, 6.3.2.15), encoded by murF [SF0083] or MetaCyc_GD39_218053_MONOMER. KEGG R04617.
- H(+) + UDP-N-acetylmuramoyl-L-alanyl-D-gamma-glutamyl-meso-2,6-diaminoheptanedioate(4-) + ADP + phosphate ⇌ ATP + meso-2,6-diaminopimelic acid dizwitterion + UDP-N-acetylmuramoyl-L-alanyl-D-glutamate(4-) in the intracellular. UDP-N-acetylmuramoyl-L-alanyl-D-glutamate:(L)-meso-2,6-diaminoheptanedioate gamma-ligase (ADP-forming) (EC 6.3.2.13), encoded by murE [SF0082] or MetaCyc_GD39_218052_MONOMER. KEGG R02788.
- (2S,6S)-2,6-diaminopimelic acid dizwitterion ⇌ meso-2,6-diaminopimelic acid dizwitterion in the intracellular. LL-2,6-Diaminoheptanedioate 2-epimerase (EC 5.1.1.7), encoded by dapF [SF3887] or MetaCyc_GD39_221924_MONOMER. KEGG R02735.
- H(+) + meso-2,6-diaminopimelic acid dizwitterion ⇌ CO(2) + L-lysinium(1+) in the intracellular. meso-2,6-diaminoheptanedioate carboxy-lyase (L-lysine-forming) (EC 4.1.1.20), encoded by lysA [SF2848] or MetaCyc_GD39_220891_MONOMER. KEGG R00451.
- H2O + but-1-ene-1,2,4-tricarboxylate ⇌ (2R)-homocitrate in the intracellular. 2-Hydroxybutane-1,2,4-tricarboxylate hydro-lyase (EC 4.2.1.114, 4.2.1.36, 4.2.1.79), encoded by ybhJ [SF0892] or acnA [SF1280]. KEGG R03444.

Genes: thrA, metL, lysC, MetaCyc_GD39_217973_MONOMER, MetaCyc_GD39_222052_MONOMER, MetaCyc_GD39_222203_MONOMER, asd, MetaCyc_GD39_221513_MONOMER, murF, MetaCyc_GD39_218053_MONOMER, dapA, MetaCyc_GD39_220550_MONOMER, dapB, MetaCyc_GD39_217999_MONOMER, dapD, argD, MetaCyc_GD39_221435_MONOMER, dapE, MetaCyc_GD39_220543_MONOMER, dapF, MetaCyc_GD39_221924_MONOMER, lysA, MetaCyc_GD39_220891_MONOMER, murE, MetaCyc_GD39_218052_MONOMER, ybhJ, acnA

Subsystem: Lysine biosynthesis